gly_ana (SBRG/MetPath): Intracellular demand
Organism: Escherichia coli str. K-12 substr. MG1655
6 reactions.

Boundary reactions, cytosol, leaves the system: P-Cresol; 5'-deoxyribose; Aminoacetaldehyde; S-Adenosyl-4-methylthio-2-oxobutanoate; (2R,4S)-2-methyl-2,3,3,4-tetrahydroxytetrahydrofuran; Oxamate.